One subsystem of PS (uditakankananonononono/mega27-02-virtual-cell), a genome-scale metabolic model of an organism or community that the file does not name: 6 reactions and 3 genes.
The model file names no subsystems; reactions are grouped by the subsystem or pathway that their identifiers have in BiGG, VMH, KEGG or MetaCyc, so a group may be only a fragment of its pathway.

1. ALAS
   Glycine + H+ + Succinyl-CoA <-> 5-Amino-4-oxopentanoate + CO2 + CoA  (cytosol)

2. CHOLD3
   Choline + NADP+ -> Betaine aldehyde + H+ + NADPH  (cytosol)

3. Betaine-aldehyde dehydrogenase, EC 1.2.1.8
   Betaine aldehyde + H2O + NAD+ -> Glycine betaine + 2 H+ + NADH  (cytosol)
   Genes: Dsui_0105
   Rhea 15305, 15306; KEGG R02565; MetaNetX MNXR96237

4. L-cysteine, EC 4.2.1.22, 4.4.1.1
   Hydrogen sulfide + L-Serine <-> L-Cysteine + H2O  (cytosol)
   Genes: Dsui_2043
   KEGG R00891; MetaNetX MNXR96986

5. Serine racemase, EC 5.1.1.10, 5.1.1.18
   L-Serine <-> D-Serine  (cytosol)
   Rhea 10980, 10981; KEGG R00589; MetaNetX MNXR104348

6. L-serine ammonia-lyase, EC 4.3.1.15, 4.3.1.17, 4.3.1.19
   L-Serine -> H+ + Ammonia + Pyruvate  (cytosol)
   Genes: Dsui_0728
   Rhea 19169, 19170; KEGG R00220, R00223; MetaNetX MNXR104339

Genes: Dsui_0105, Dsui_2043, Dsui_0728

Subsystem: Glycine, serine and threonine metabolism